Burkholderia pseudomallei K96243 SEED model (ModelSEED/ProjectNotebooks): Threonine degradation
Organism: Burkholderia pseudomallei K96243
3 reactions and 3 genes.

1. L-Threonine acetaldehyde-lyase (rxn00541), EC 4.1.2.5
   L-Threonine <=> Glycine + Acetaldehyde  (cytosol)
   Genes: peg.534

2. Succinyl-CoA:glycine C-succinyl-transferase(decarboxylating) (rxn00274), EC 2.3.1.29
   Acetyl-CoA + Glycine <=> CoA + L-2-Amino-acetoacetate  (cytosol)
   Genes: peg.379

3. L-Threonine:NAD+ oxidoreductase (rxn01068), EC 1.1.1.103
   NAD + L-Threonine <=> NADH + H+ + L-2-Amino-acetoacetate  (cytosol)
   Genes: peg.380

Genes: peg.534, peg.379, peg.380